Model Exported from COBRA Toolbox (emilpaulitz/PCM): Water-water cycle (part 46 of 206)
Organism: an organism or community that the file does not name
4779 reactions and 70 genes.

1069. photosystem II (PSII_h_EXP_1900), EC 1.10.3.9
   2 H2O, water [chloroplast] + 4 H+, proton [chloroplast] + 4 Photon [chloroplast] + 2 Plastoquinone-9 [chloroplast] + 0.00847227 prot_G00024 [chloroplast] + 0.00585607 prot_G00137 [chloroplast] + 0.00852701 prot_G00232 [chloroplast] + 0.0043989 prot_G00284 [chloroplast] + 0.00411388 prot_G00503 [chloroplast] + 0.00354605 prot_G00579 [chloroplast] + 0.00334461 prot_G00816 [chloroplast] + 0.00747528 prot_G01199 [chloroplast] + 0.0106338 prot_G01365 [chloroplast] + 0.0118793 prot_G01726 [chloroplast] + 0.0170967 prot_G01731 [chloroplast] + 0.0033811 prot_G01740 [chloroplast] + 0.014829 prot_G01779 [chloroplast] + 0.0144323 prot_P56761 [chloroplast] + 0.00342562 prot_P56779 [chloroplast] + 0.00150243 prot_P56781 [chloroplast] + 0.0025454 prot_P56782 [chloroplast] + 0.00239724 prot_P56790 [chloroplast] + 0.00163125 prot_P60129 [chloroplast] + 0.00139477 prot_P61839 [chloroplast] + 0.00161446 prot_P62095 [chloroplast] + 0.00152104 prot_P62100 [chloroplast] + 0.00138054 prot_P62109 [chloroplast] + 0.00172321 prot_P62113 [chloroplast] -> O2, oxygen [chloroplast] + 4 H+, proton [thylakoidLumen] + 2 Plastoquinol-9 [chloroplast]
   Genes: ATTanz_1_CG10040 and ATTanz_1_CG10430 and ATTanz_1_CG11160 and ATTanz_1_CG11450 and ATTanz_1_1G15490 and ATTanz_1_1G42390 and ATTanz_1_1G59910 and ATTanz_1_1G70640 and ATTanz_1_2G14190 and ATTanz_1_2G29960 and ATTanz_1_3G30260 and ATTanz_1_4G14150 and ATTanz_1_5G66040 and AtCg00070 and AtCg00080 and AtCg00220 and AtCg00270 and AtCg00300 and AtCg00550 and AtCg00560 and AtCg00570 and AtCg00580 and AtCg00690 and AtCg00700

1070. photosystem II (PSII_h_EXP_1901), EC 1.10.3.9
   2 H2O, water [chloroplast] + 4 H+, proton [chloroplast] + 4 Photon [chloroplast] + 2 Plastoquinone-9 [chloroplast] + 0.00847227 prot_G00024 [chloroplast] + 0.00585607 prot_G00137 [chloroplast] + 0.00852701 prot_G00232 [chloroplast] + 0.0043989 prot_G00284 [chloroplast] + 0.00411388 prot_G00503 [chloroplast] + 0.00354605 prot_G00579 [chloroplast] + 0.00334461 prot_G00816 [chloroplast] + 0.00747528 prot_G01199 [chloroplast] + 0.0106338 prot_G01365 [chloroplast] + 0.0170967 prot_G01717 [chloroplast] + 0.0033811 prot_G01722 [chloroplast] + 0.0118793 prot_G01726 [chloroplast] + 0.014829 prot_G01779 [chloroplast] + 0.0144323 prot_P56761 [chloroplast] + 0.00342562 prot_P56779 [chloroplast] + 0.00150243 prot_P56781 [chloroplast] + 0.0025454 prot_P56782 [chloroplast] + 0.00239724 prot_P56790 [chloroplast] + 0.00163125 prot_P60129 [chloroplast] + 0.00139477 prot_P61839 [chloroplast] + 0.00161446 prot_P62095 [chloroplast] + 0.00152104 prot_P62100 [chloroplast] + 0.00138054 prot_P62109 [chloroplast] + 0.00172321 prot_P62113 [chloroplast] -> O2, oxygen [chloroplast] + 4 H+, proton [thylakoidLumen] + 2 Plastoquinol-9 [chloroplast]
   Genes: ATTanz_1_CG10040 and ATTanz_1_CG10430 and ATTanz_1_CG11150 and ATTanz_1_CG11460 and ATTanz_1_1G15490 and ATTanz_1_1G42390 and ATTanz_1_1G59910 and ATTanz_1_1G70640 and ATTanz_1_2G14190 and ATTanz_1_2G29960 and ATTanz_1_3G30260 and ATTanz_1_4G14150 and ATTanz_1_5G66040 and AtCg00070 and AtCg00080 and AtCg00220 and AtCg00270 and AtCg00300 and AtCg00550 and AtCg00560 and AtCg00570 and AtCg00580 and AtCg00690 and AtCg00700

1071. photosystem II (PSII_h_EXP_1902), EC 1.10.3.9
   2 H2O, water [chloroplast] + 4 H+, proton [chloroplast] + 4 Photon [chloroplast] + 2 Plastoquinone-9 [chloroplast] + 0.00847227 prot_G00024 [chloroplast] + 0.00585607 prot_G00137 [chloroplast] + 0.00852701 prot_G00232 [chloroplast] + 0.0043989 prot_G00284 [chloroplast] + 0.00411388 prot_G00503 [chloroplast] + 0.00354605 prot_G00579 [chloroplast] + 0.00334461 prot_G00816 [chloroplast] + 0.00747528 prot_G01199 [chloroplast] + 0.0106338 prot_G01365 [chloroplast] + 0.0033811 prot_G01636 [chloroplast] + 0.0170967 prot_G01673 [chloroplast] + 0.0266649 prot_G01696 [chloroplast] + 0.0118793 prot_G01706 [chloroplast] + 0.0144323 prot_P56761 [chloroplast] + 0.00342562 prot_P56779 [chloroplast] + 0.00150243 prot_P56781 [chloroplast] + 0.0025454 prot_P56782 [chloroplast] + 0.00239724 prot_P56790 [chloroplast] + 0.00163125 prot_P60129 [chloroplast] + 0.00139477 prot_P61839 [chloroplast] + 0.00161446 prot_P62095 [chloroplast] + 0.00152104 prot_P62100 [chloroplast] + 0.00138054 prot_P62109 [chloroplast] + 0.00172321 prot_P62113 [chloroplast] -> O2, oxygen [chloroplast] + 4 H+, proton [thylakoidLumen] + 2 Plastoquinol-9 [chloroplast]
   Genes: ATTanz_1_CG10190 and ATTanz_1_CG10590 and ATTanz_1_CG11040 and ATTanz_1_CG11250 and ATTanz_1_1G15490 and ATTanz_1_1G42390 and ATTanz_1_1G59910 and ATTanz_1_1G70640 and ATTanz_1_2G14190 and ATTanz_1_2G29960 and ATTanz_1_3G30260 and ATTanz_1_4G14150 and ATTanz_1_5G66040 and AtCg00070 and AtCg00080 and AtCg00220 and AtCg00270 and AtCg00300 and AtCg00550 and AtCg00560 and AtCg00570 and AtCg00580 and AtCg00690 and AtCg00700

1072. photosystem II (PSII_h_EXP_1903), EC 1.10.3.9
   2 H2O, water [chloroplast] + 4 H+, proton [chloroplast] + 4 Photon [chloroplast] + 2 Plastoquinone-9 [chloroplast] + 0.00847227 prot_G00024 [chloroplast] + 0.00585607 prot_G00137 [chloroplast] + 0.00852701 prot_G00232 [chloroplast] + 0.0043989 prot_G00284 [chloroplast] + 0.00411388 prot_G00503 [chloroplast] + 0.00354605 prot_G00579 [chloroplast] + 0.00334461 prot_G00816 [chloroplast] + 0.00747528 prot_G01199 [chloroplast] + 0.0106338 prot_G01365 [chloroplast] + 0.0170967 prot_G01601 [chloroplast] + 0.0033811 prot_G01664 [chloroplast] + 0.0266649 prot_G01696 [chloroplast] + 0.0118793 prot_G01706 [chloroplast] + 0.0144323 prot_P56761 [chloroplast] + 0.00342562 prot_P56779 [chloroplast] + 0.00150243 prot_P56781 [chloroplast] + 0.0025454 prot_P56782 [chloroplast] + 0.00239724 prot_P56790 [chloroplast] + 0.00163125 prot_P60129 [chloroplast] + 0.00139477 prot_P61839 [chloroplast] + 0.00161446 prot_P62095 [chloroplast] + 0.00152104 prot_P62100 [chloroplast] + 0.00138054 prot_P62109 [chloroplast] + 0.00172321 prot_P62113 [chloroplast] -> O2, oxygen [chloroplast] + 4 H+, proton [thylakoidLumen] + 2 Plastoquinol-9 [chloroplast]
   Genes: ATTanz_1_CG10190 and ATTanz_1_CG10590 and ATTanz_1_CG11030 and ATTanz_1_CG11260 and ATTanz_1_1G15490 and ATTanz_1_1G42390 and ATTanz_1_1G59910 and ATTanz_1_1G70640 and ATTanz_1_2G14190 and ATTanz_1_2G29960 and ATTanz_1_3G30260 and ATTanz_1_4G14150 and ATTanz_1_5G66040 and AtCg00070 and AtCg00080 and AtCg00220 and AtCg00270 and AtCg00300 and AtCg00550 and AtCg00560 and AtCg00570 and AtCg00580 and AtCg00690 and AtCg00700

1073. photosystem II (PSII_h_EXP_1904), EC 1.10.3.9
   2 H2O, water [chloroplast] + 4 H+, proton [chloroplast] + 4 Photon [chloroplast] + 2 Plastoquinone-9 [chloroplast] + 0.00847227 prot_G00024 [chloroplast] + 0.00585607 prot_G00137 [chloroplast] + 0.00852701 prot_G00232 [chloroplast] + 0.0043989 prot_G00284 [chloroplast] + 0.00411388 prot_G00503 [chloroplast] + 0.00354605 prot_G00579 [chloroplast] + 0.00334461 prot_G00816 [chloroplast] + 0.00747528 prot_G01199 [chloroplast] + 0.0106338 prot_G01365 [chloroplast] + 0.0033811 prot_G01568 [chloroplast] + 0.0266649 prot_G01696 [chloroplast] + 0.0118793 prot_G01706 [chloroplast] + 0.0167511 prot_G01767 [chloroplast] + 0.0144323 prot_P56761 [chloroplast] + 0.00342562 prot_P56779 [chloroplast] + 0.00150243 prot_P56781 [chloroplast] + 0.0025454 prot_P56782 [chloroplast] + 0.00239724 prot_P56790 [chloroplast] + 0.00163125 prot_P60129 [chloroplast] + 0.00139477 prot_P61839 [chloroplast] + 0.00161446 prot_P62095 [chloroplast] + 0.00152104 prot_P62100 [chloroplast] + 0.00138054 prot_P62109 [chloroplast] + 0.00172321 prot_P62113 [chloroplast] -> O2, oxygen [chloroplast] + 4 H+, proton [thylakoidLumen] + 2 Plastoquinol-9 [chloroplast]
   Genes: ATTanz_1_CG10190 and ATTanz_1_CG10590 and ATTanz_1_CG10940 and ATTanz_1_CG11350 and ATTanz_1_1G15490 and ATTanz_1_1G42390 and ATTanz_1_1G59910 and ATTanz_1_1G70640 and ATTanz_1_2G14190 and ATTanz_1_2G29960 and ATTanz_1_3G30260 and ATTanz_1_4G14150 and ATTanz_1_5G66040 and AtCg00070 and AtCg00080 and AtCg00220 and AtCg00270 and AtCg00300 and AtCg00550 and AtCg00560 and AtCg00570 and AtCg00580 and AtCg00690 and AtCg00700

1074. photosystem II (PSII_h_EXP_1905), EC 1.10.3.9
   2 H2O, water [chloroplast] + 4 H+, proton [chloroplast] + 4 Photon [chloroplast] + 2 Plastoquinone-9 [chloroplast] + 0.00847227 prot_G00024 [chloroplast] + 0.00585607 prot_G00137 [chloroplast] + 0.00852701 prot_G00232 [chloroplast] + 0.0043989 prot_G00284 [chloroplast] + 0.00411388 prot_G00503 [chloroplast] + 0.00354605 prot_G00579 [chloroplast] + 0.00334461 prot_G00816 [chloroplast] + 0.00747528 prot_G01199 [chloroplast] + 0.0106338 prot_G01365 [chloroplast] + 0.0170967 prot_G01639 [chloroplast] + 0.0266649 prot_G01696 [chloroplast] + 0.0118793 prot_G01706 [chloroplast] + 0.0033811 prot_G01765 [chloroplast] + 0.0144323 prot_P56761 [chloroplast] + 0.00342562 prot_P56779 [chloroplast] + 0.00150243 prot_P56781 [chloroplast] + 0.0025454 prot_P56782 [chloroplast] + 0.00239724 prot_P56790 [chloroplast] + 0.00163125 prot_P60129 [chloroplast] + 0.00139477 prot_P61839 [chloroplast] + 0.00161446 prot_P62095 [chloroplast] + 0.00152104 prot_P62100 [chloroplast] + 0.00138054 prot_P62109 [chloroplast] + 0.00172321 prot_P62113 [chloroplast] -> O2, oxygen [chloroplast] + 4 H+, proton [thylakoidLumen] + 2 Plastoquinol-9 [chloroplast]
   Genes: ATTanz_1_CG10190 and ATTanz_1_CG10590 and ATTanz_1_CG10930 and ATTanz_1_CG11360 and ATTanz_1_1G15490 and ATTanz_1_1G42390 and ATTanz_1_1G59910 and ATTanz_1_1G70640 and ATTanz_1_2G14190 and ATTanz_1_2G29960 and ATTanz_1_3G30260 and ATTanz_1_4G14150 and ATTanz_1_5G66040 and AtCg00070 and AtCg00080 and AtCg00220 and AtCg00270 and AtCg00300 and AtCg00550 and AtCg00560 and AtCg00570 and AtCg00580 and AtCg00690 and AtCg00700

1075. photosystem II (PSII_h_EXP_1906), EC 1.10.3.9
   2 H2O, water [chloroplast] + 4 H+, proton [chloroplast] + 4 Photon [chloroplast] + 2 Plastoquinone-9 [chloroplast] + 0.00847227 prot_G00024 [chloroplast] + 0.00585607 prot_G00137 [chloroplast] + 0.00852701 prot_G00232 [chloroplast] + 0.0043989 prot_G00284 [chloroplast] + 0.00411388 prot_G00503 [chloroplast] + 0.00354605 prot_G00579 [chloroplast] + 0.00334461 prot_G00816 [chloroplast] + 0.00747528 prot_G01199 [chloroplast] + 0.0106338 prot_G01365 [chloroplast] + 0.0033811 prot_G01636 [chloroplast] + 0.0266649 prot_G01698 [chloroplast] + 0.0118793 prot_G01726 [chloroplast] + 0.0170967 prot_G01731 [chloroplast] + 0.0144323 prot_P56761 [chloroplast] + 0.00342562 prot_P56779 [chloroplast] + 0.00150243 prot_P56781 [chloroplast] + 0.0025454 prot_P56782 [chloroplast] + 0.00239724 prot_P56790 [chloroplast] + 0.00163125 prot_P60129 [chloroplast] + 0.00139477 prot_P61839 [chloroplast] + 0.00161446 prot_P62095 [chloroplast] + 0.00152104 prot_P62100 [chloroplast] + 0.00138054 prot_P62109 [chloroplast] + 0.00172321 prot_P62113 [chloroplast] -> O2, oxygen [chloroplast] + 4 H+, proton [thylakoidLumen] + 2 Plastoquinol-9 [chloroplast]
   Genes: ATTanz_1_CG10040 and ATTanz_1_CG10540 and ATTanz_1_CG11040 and ATTanz_1_CG11450 and ATTanz_1_1G15490 and ATTanz_1_1G42390 and ATTanz_1_1G59910 and ATTanz_1_1G70640 and ATTanz_1_2G14190 and ATTanz_1_2G29960 and ATTanz_1_3G30260 and ATTanz_1_4G14150 and ATTanz_1_5G66040 and AtCg00070 and AtCg00080 and AtCg00220 and AtCg00270 and AtCg00300 and AtCg00550 and AtCg00560 and AtCg00570 and AtCg00580 and AtCg00690 and AtCg00700

1076. photosystem II (PSII_h_EXP_1907), EC 1.10.3.9
   2 H2O, water [chloroplast] + 4 H+, proton [chloroplast] + 4 Photon [chloroplast] + 2 Plastoquinone-9 [chloroplast] + 0.00847227 prot_G00024 [chloroplast] + 0.00585607 prot_G00137 [chloroplast] + 0.00852701 prot_G00232 [chloroplast] + 0.0043989 prot_G00284 [chloroplast] + 0.00411388 prot_G00503 [chloroplast] + 0.00354605 prot_G00579 [chloroplast] + 0.00334461 prot_G00816 [chloroplast] + 0.00747528 prot_G01199 [chloroplast] + 0.0106338 prot_G01365 [chloroplast] + 0.0170967 prot_G01601 [chloroplast] + 0.0266649 prot_G01698 [chloroplast] + 0.0033811 prot_G01722 [chloroplast] + 0.0118793 prot_G01726 [chloroplast] + 0.0144323 prot_P56761 [chloroplast] + 0.00342562 prot_P56779 [chloroplast] + 0.00150243 prot_P56781 [chloroplast] + 0.0025454 prot_P56782 [chloroplast] + 0.00239724 prot_P56790 [chloroplast] + 0.00163125 prot_P60129 [chloroplast] + 0.00139477 prot_P61839 [chloroplast] + 0.00161446 prot_P62095 [chloroplast] + 0.00152104 prot_P62100 [chloroplast] + 0.00138054 prot_P62109 [chloroplast] + 0.00172321 prot_P62113 [chloroplast] -> O2, oxygen [chloroplast] + 4 H+, proton [thylakoidLumen] + 2 Plastoquinol-9 [chloroplast]
   Genes: ATTanz_1_CG10040 and ATTanz_1_CG10540 and ATTanz_1_CG11030 and ATTanz_1_CG11460 and ATTanz_1_1G15490 and ATTanz_1_1G42390 and ATTanz_1_1G59910 and ATTanz_1_1G70640 and ATTanz_1_2G14190 and ATTanz_1_2G29960 and ATTanz_1_3G30260 and ATTanz_1_4G14150 and ATTanz_1_5G66040 and AtCg00070 and AtCg00080 and AtCg00220 and AtCg00270 and AtCg00300 and AtCg00550 and AtCg00560 and AtCg00570 and AtCg00580 and AtCg00690 and AtCg00700

1077. photosystem II (PSII_h_EXP_1908), EC 1.10.3.9
   2 H2O, water [chloroplast] + 4 H+, proton [chloroplast] + 4 Photon [chloroplast] + 2 Plastoquinone-9 [chloroplast] + 0.00847227 prot_G00024 [chloroplast] + 0.00585607 prot_G00137 [chloroplast] + 0.00852701 prot_G00232 [chloroplast] + 0.0043989 prot_G00284 [chloroplast] + 0.00411388 prot_G00503 [chloroplast] + 0.00354605 prot_G00579 [chloroplast] + 0.00334461 prot_G00816 [chloroplast] + 0.00747528 prot_G01199 [chloroplast] + 0.0106338 prot_G01365 [chloroplast] + 0.0170967 prot_G01601 [chloroplast] + 0.0033811 prot_G01684 [chloroplast] + 0.0118793 prot_G01726 [chloroplast] + 0.014829 prot_G01779 [chloroplast] + 0.0144323 prot_P56761 [chloroplast] + 0.00342562 prot_P56779 [chloroplast] + 0.00150243 prot_P56781 [chloroplast] + 0.0025454 prot_P56782 [chloroplast] + 0.00239724 prot_P56790 [chloroplast] + 0.00163125 prot_P60129 [chloroplast] + 0.00139477 prot_P61839 [chloroplast] + 0.00161446 prot_P62095 [chloroplast] + 0.00152104 prot_P62100 [chloroplast] + 0.00138054 prot_P62109 [chloroplast] + 0.00172321 prot_P62113 [chloroplast] -> O2, oxygen [chloroplast] + 4 H+, proton [thylakoidLumen] + 2 Plastoquinol-9 [chloroplast]
   Genes: ATTanz_1_CG10040 and ATTanz_1_CG10430 and ATTanz_1_CG11030 and ATTanz_1_CG11570 and ATTanz_1_1G15490 and ATTanz_1_1G42390 and ATTanz_1_1G59910 and ATTanz_1_1G70640 and ATTanz_1_2G14190 and ATTanz_1_2G29960 and ATTanz_1_3G30260 and ATTanz_1_4G14150 and ATTanz_1_5G66040 and AtCg00070 and AtCg00080 and AtCg00220 and AtCg00270 and AtCg00300 and AtCg00550 and AtCg00560 and AtCg00570 and AtCg00580 and AtCg00690 and AtCg00700

1078. photosystem II (PSII_h_EXP_1909), EC 1.10.3.9
   2 H2O, water [chloroplast] + 4 H+, proton [chloroplast] + 4 Photon [chloroplast] + 2 Plastoquinone-9 [chloroplast] + 0.00847227 prot_G00024 [chloroplast] + 0.00585607 prot_G00137 [chloroplast] + 0.00852701 prot_G00232 [chloroplast] + 0.0043989 prot_G00284 [chloroplast] + 0.00411388 prot_G00503 [chloroplast] + 0.00354605 prot_G00579 [chloroplast] + 0.00334461 prot_G00816 [chloroplast] + 0.00747528 prot_G01199 [chloroplast] + 0.0106338 prot_G01365 [chloroplast] + 0.0118793 prot_G01575 [chloroplast] + 0.0170967 prot_G01673 [chloroplast] + 0.0266649 prot_G01698 [chloroplast] + 0.0033811 prot_G01740 [chloroplast] + 0.0144323 prot_P56761 [chloroplast] + 0.00342562 prot_P56779 [chloroplast] + 0.00150243 prot_P56781 [chloroplast] + 0.0025454 prot_P56782 [chloroplast] + 0.00239724 prot_P56790 [chloroplast] + 0.00163125 prot_P60129 [chloroplast] + 0.00139477 prot_P61839 [chloroplast] + 0.00161446 prot_P62095 [chloroplast] + 0.00152104 prot_P62100 [chloroplast] + 0.00138054 prot_P62109 [chloroplast] + 0.00172321 prot_P62113 [chloroplast] -> O2, oxygen [chloroplast] + 4 H+, proton [thylakoidLumen] + 2 Plastoquinol-9 [chloroplast]
   Genes: ATTanz_1_CG10110 and ATTanz_1_CG10540 and ATTanz_1_CG11160 and ATTanz_1_CG11250 and ATTanz_1_1G15490 and ATTanz_1_1G42390 and ATTanz_1_1G59910 and ATTanz_1_1G70640 and ATTanz_1_2G14190 and ATTanz_1_2G29960 and ATTanz_1_3G30260 and ATTanz_1_4G14150 and ATTanz_1_5G66040 and AtCg00070 and AtCg00080 and AtCg00220 and AtCg00270 and AtCg00300 and AtCg00550 and AtCg00560 and AtCg00570 and AtCg00580 and AtCg00690 and AtCg00700

1079. photosystem II (PSII_h_EXP_191), EC 1.10.3.9
   2 H2O, water [chloroplast] + 4 H+, proton [chloroplast] + 4 Photon [chloroplast] + 2 Plastoquinone-9 [chloroplast] + 0.00847227 prot_G00024 [chloroplast] + 0.00585607 prot_G00137 [chloroplast] + 0.00852701 prot_G00232 [chloroplast] + 0.0043989 prot_G00284 [chloroplast] + 0.00411388 prot_G00503 [chloroplast] + 0.00354605 prot_G00579 [chloroplast] + 0.00334461 prot_G00816 [chloroplast] + 0.00721216 prot_G01079 [chloroplast] + 0.0106338 prot_G01365 [chloroplast] + 0.0033811 prot_G01568 [chloroplast] + 0.0162694 prot_G01576 [chloroplast] + 0.0266649 prot_G01696 [chloroplast] + 0.0118793 prot_G01761 [chloroplast] + 0.0144323 prot_P56761 [chloroplast] + 0.00342562 prot_P56779 [chloroplast] + 0.00150243 prot_P56781 [chloroplast] + 0.0025454 prot_P56782 [chloroplast] + 0.00239724 prot_P56790 [chloroplast] + 0.00163125 prot_P60129 [chloroplast] + 0.00139477 prot_P61839 [chloroplast] + 0.00161446 prot_P62095 [chloroplast] + 0.00152104 prot_P62100 [chloroplast] + 0.00138054 prot_P62109 [chloroplast] + 0.00172321 prot_P62113 [chloroplast] -> O2, oxygen [chloroplast] + 4 H+, proton [thylakoidLumen] + 2 Plastoquinol-9 [chloroplast]
   Genes: ATTanz_1_CG10590 and ATTanz_1_CG10730 and ATTanz_1_CG10940 and ATTanz_1_CG12230 and ATTanz_1_1G15490 and ATTanz_1_1G42390 and ATTanz_1_1G59910 and ATTanz_1_1G70640 and ATTanz_1_2G14190 and ATTanz_1_2G29960 and ATTanz_1_3G30260 and ATTanz_1_4G28350 and ATTanz_1_5G66040 and AtCg00070 and AtCg00080 and AtCg00220 and AtCg00270 and AtCg00300 and AtCg00550 and AtCg00560 and AtCg00570 and AtCg00580 and AtCg00690 and AtCg00700

1080. photosystem II (PSII_h_EXP_1910), EC 1.10.3.9
   2 H2O, water [chloroplast] + 4 H+, proton [chloroplast] + 4 Photon [chloroplast] + 2 Plastoquinone-9 [chloroplast] + 0.00847227 prot_G00024 [chloroplast] + 0.00585607 prot_G00137 [chloroplast] + 0.00852701 prot_G00232 [chloroplast] + 0.0043989 prot_G00284 [chloroplast] + 0.00411388 prot_G00503 [chloroplast] + 0.00354605 prot_G00579 [chloroplast] + 0.00334461 prot_G00816 [chloroplast] + 0.00747528 prot_G01199 [chloroplast] + 0.0106338 prot_G01365 [chloroplast] + 0.0118793 prot_G01575 [chloroplast] + 0.0033811 prot_G01664 [chloroplast] + 0.0266649 prot_G01698 [chloroplast] + 0.0170967 prot_G01717 [chloroplast] + 0.0144323 prot_P56761 [chloroplast] + 0.00342562 prot_P56779 [chloroplast] + 0.00150243 prot_P56781 [chloroplast] + 0.0025454 prot_P56782 [chloroplast] + 0.00239724 prot_P56790 [chloroplast] + 0.00163125 prot_P60129 [chloroplast] + 0.00139477 prot_P61839 [chloroplast] + 0.00161446 prot_P62095 [chloroplast] + 0.00152104 prot_P62100 [chloroplast] + 0.00138054 prot_P62109 [chloroplast] + 0.00172321 prot_P62113 [chloroplast] -> O2, oxygen [chloroplast] + 4 H+, proton [thylakoidLumen] + 2 Plastoquinol-9 [chloroplast]
   Genes: ATTanz_1_CG10110 and ATTanz_1_CG10540 and ATTanz_1_CG11150 and ATTanz_1_CG11260 and ATTanz_1_1G15490 and ATTanz_1_1G42390 and ATTanz_1_1G59910 and ATTanz_1_1G70640 and ATTanz_1_2G14190 and ATTanz_1_2G29960 and ATTanz_1_3G30260 and ATTanz_1_4G14150 and ATTanz_1_5G66040 and AtCg00070 and AtCg00080 and AtCg00220 and AtCg00270 and AtCg00300 and AtCg00550 and AtCg00560 and AtCg00570 and AtCg00580 and AtCg00690 and AtCg00700

1081. photosystem II (PSII_h_EXP_1911), EC 1.10.3.9
   2 H2O, water [chloroplast] + 4 H+, proton [chloroplast] + 4 Photon [chloroplast] + 2 Plastoquinone-9 [chloroplast] + 0.00847227 prot_G00024 [chloroplast] + 0.00585607 prot_G00137 [chloroplast] + 0.00852701 prot_G00232 [chloroplast] + 0.0043989 prot_G00284 [chloroplast] + 0.00411388 prot_G00503 [chloroplast] + 0.00354605 prot_G00579 [chloroplast] + 0.00334461 prot_G00816 [chloroplast] + 0.00747528 prot_G01199 [chloroplast] + 0.0106338 prot_G01365 [chloroplast] + 0.0106965 prot_G01588 [chloroplast] + 0.0266649 prot_G01619 [chloroplast] + 0.0033811 prot_G01636 [chloroplast] + 0.0170967 prot_G01717 [chloroplast] + 0.0144323 prot_P56761 [chloroplast] + 0.00342562 prot_P56779 [chloroplast] + 0.00150243 prot_P56781 [chloroplast] + 0.0025454 prot_P56782 [chloroplast] + 0.00239724 prot_P56790 [chloroplast] + 0.00163125 prot_P60129 [chloroplast] + 0.00139477 prot_P61839 [chloroplast] + 0.00161446 prot_P62095 [chloroplast] + 0.00152104 prot_P62100 [chloroplast] + 0.00138054 prot_P62109 [chloroplast] + 0.00172321 prot_P62113 [chloroplast] -> O2, oxygen [chloroplast] + 4 H+, proton [thylakoidLumen] + 2 Plastoquinol-9 [chloroplast]
   Genes: ATTanz_1_CG10360 and ATTanz_1_CG10500 and ATTanz_1_CG11040 and ATTanz_1_CG11150 and ATTanz_1_1G15490 and ATTanz_1_1G42390 and ATTanz_1_1G59910 and ATTanz_1_1G70640 and ATTanz_1_2G14190 and ATTanz_1_2G29960 and ATTanz_1_3G30260 and ATTanz_1_4G14150 and ATTanz_1_5G66040 and AtCg00070 and AtCg00080 and AtCg00220 and AtCg00270 and AtCg00300 and AtCg00550 and AtCg00560 and AtCg00570 and AtCg00580 and AtCg00690 and AtCg00700

1082. photosystem II (PSII_h_EXP_1912), EC 1.10.3.9
   2 H2O, water [chloroplast] + 4 H+, proton [chloroplast] + 4 Photon [chloroplast] + 2 Plastoquinone-9 [chloroplast] + 0.00847227 prot_G00024 [chloroplast] + 0.00585607 prot_G00137 [chloroplast] + 0.00852701 prot_G00232 [chloroplast] + 0.0043989 prot_G00284 [chloroplast] + 0.00411388 prot_G00503 [chloroplast] + 0.00354605 prot_G00579 [chloroplast] + 0.00334461 prot_G00816 [chloroplast] + 0.00747528 prot_G01199 [chloroplast] + 0.0106338 prot_G01365 [chloroplast] + 0.0106965 prot_G01588 [chloroplast] + 0.0170967 prot_G01601 [chloroplast] + 0.0266649 prot_G01619 [chloroplast] + 0.0033811 prot_G01740 [chloroplast] + 0.0144323 prot_P56761 [chloroplast] + 0.00342562 prot_P56779 [chloroplast] + 0.00150243 prot_P56781 [chloroplast] + 0.0025454 prot_P56782 [chloroplast] + 0.00239724 prot_P56790 [chloroplast] + 0.00163125 prot_P60129 [chloroplast] + 0.00139477 prot_P61839 [chloroplast] + 0.00161446 prot_P62095 [chloroplast] + 0.00152104 prot_P62100 [chloroplast] + 0.00138054 prot_P62109 [chloroplast] + 0.00172321 prot_P62113 [chloroplast] -> O2, oxygen [chloroplast] + 4 H+, proton [thylakoidLumen] + 2 Plastoquinol-9 [chloroplast]
   Genes: ATTanz_1_CG10360 and ATTanz_1_CG10500 and ATTanz_1_CG11030 and ATTanz_1_CG11160 and ATTanz_1_1G15490 and ATTanz_1_1G42390 and ATTanz_1_1G59910 and ATTanz_1_1G70640 and ATTanz_1_2G14190 and ATTanz_1_2G29960 and ATTanz_1_3G30260 and ATTanz_1_4G14150 and ATTanz_1_5G66040 and AtCg00070 and AtCg00080 and AtCg00220 and AtCg00270 and AtCg00300 and AtCg00550 and AtCg00560 and AtCg00570 and AtCg00580 and AtCg00690 and AtCg00700

1083. photosystem II (PSII_h_EXP_1913), EC 1.10.3.9
   2 H2O, water [chloroplast] + 4 H+, proton [chloroplast] + 4 Photon [chloroplast] + 2 Plastoquinone-9 [chloroplast] + 0.00847227 prot_G00024 [chloroplast] + 0.00585607 prot_G00137 [chloroplast] + 0.00852701 prot_G00232 [chloroplast] + 0.0043989 prot_G00284 [chloroplast] + 0.00411388 prot_G00503 [chloroplast] + 0.00354605 prot_G00579 [chloroplast] + 0.00334461 prot_G00816 [chloroplast] + 0.00747528 prot_G01199 [chloroplast] + 0.0106338 prot_G01365 [chloroplast] + 0.0033811 prot_G01568 [chloroplast] + 0.0106965 prot_G01588 [chloroplast] + 0.0266649 prot_G01619 [chloroplast] + 0.0170967 prot_G01673 [chloroplast] + 0.0144323 prot_P56761 [chloroplast] + 0.00342562 prot_P56779 [chloroplast] + 0.00150243 prot_P56781 [chloroplast] + 0.0025454 prot_P56782 [chloroplast] + 0.00239724 prot_P56790 [chloroplast] + 0.00163125 prot_P60129 [chloroplast] + 0.00139477 prot_P61839 [chloroplast] + 0.00161446 prot_P62095 [chloroplast] + 0.00152104 prot_P62100 [chloroplast] + 0.00138054 prot_P62109 [chloroplast] + 0.00172321 prot_P62113 [chloroplast] -> O2, oxygen [chloroplast] + 4 H+, proton [thylakoidLumen] + 2 Plastoquinol-9 [chloroplast]
   Genes: ATTanz_1_CG10360 and ATTanz_1_CG10500 and ATTanz_1_CG10940 and ATTanz_1_CG11250 and ATTanz_1_1G15490 and ATTanz_1_1G42390 and ATTanz_1_1G59910 and ATTanz_1_1G70640 and ATTanz_1_2G14190 and ATTanz_1_2G29960 and ATTanz_1_3G30260 and ATTanz_1_4G14150 and ATTanz_1_5G66040 and AtCg00070 and AtCg00080 and AtCg00220 and AtCg00270 and AtCg00300 and AtCg00550 and AtCg00560 and AtCg00570 and AtCg00580 and AtCg00690 and AtCg00700

1084. photosystem II (PSII_h_EXP_1914), EC 1.10.3.9
   2 H2O, water [chloroplast] + 4 H+, proton [chloroplast] + 4 Photon [chloroplast] + 2 Plastoquinone-9 [chloroplast] + 0.00847227 prot_G00024 [chloroplast] + 0.00585607 prot_G00137 [chloroplast] + 0.00852701 prot_G00232 [chloroplast] + 0.0043989 prot_G00284 [chloroplast] + 0.00411388 prot_G00503 [chloroplast] + 0.00354605 prot_G00579 [chloroplast] + 0.00334461 prot_G00816 [chloroplast] + 0.00747528 prot_G01199 [chloroplast] + 0.0106338 prot_G01365 [chloroplast] + 0.0106965 prot_G01588 [chloroplast] + 0.0266649 prot_G01619 [chloroplast] + 0.0170967 prot_G01639 [chloroplast] + 0.0033811 prot_G01664 [chloroplast] + 0.0144323 prot_P56761 [chloroplast] + 0.00342562 prot_P56779 [chloroplast] + 0.00150243 prot_P56781 [chloroplast] + 0.0025454 prot_P56782 [chloroplast] + 0.00239724 prot_P56790 [chloroplast] + 0.00163125 prot_P60129 [chloroplast] + 0.00139477 prot_P61839 [chloroplast] + 0.00161446 prot_P62095 [chloroplast] + 0.00152104 prot_P62100 [chloroplast] + 0.00138054 prot_P62109 [chloroplast] + 0.00172321 prot_P62113 [chloroplast] -> O2, oxygen [chloroplast] + 4 H+, proton [thylakoidLumen] + 2 Plastoquinol-9 [chloroplast]
   Genes: ATTanz_1_CG10360 and ATTanz_1_CG10500 and ATTanz_1_CG10930 and ATTanz_1_CG11260 and ATTanz_1_1G15490 and ATTanz_1_1G42390 and ATTanz_1_1G59910 and ATTanz_1_1G70640 and ATTanz_1_2G14190 and ATTanz_1_2G29960 and ATTanz_1_3G30260 and ATTanz_1_4G14150 and ATTanz_1_5G66040 and AtCg00070 and AtCg00080 and AtCg00220 and AtCg00270 and AtCg00300 and AtCg00550 and AtCg00560 and AtCg00570 and AtCg00580 and AtCg00690 and AtCg00700

1085. photosystem II (PSII_h_EXP_1915), EC 1.10.3.9
   2 H2O, water [chloroplast] + 4 H+, proton [chloroplast] + 4 Photon [chloroplast] + 2 Plastoquinone-9 [chloroplast] + 0.00847227 prot_G00024 [chloroplast] + 0.00585607 prot_G00137 [chloroplast] + 0.00852701 prot_G00232 [chloroplast] + 0.0043989 prot_G00284 [chloroplast] + 0.00411388 prot_G00503 [chloroplast] + 0.00354605 prot_G00579 [chloroplast] + 0.00334461 prot_G00816 [chloroplast] + 0.00747528 prot_G01199 [chloroplast] + 0.0106338 prot_G01365 [chloroplast] + 0.0162694 prot_G01576 [chloroplast] + 0.0106965 prot_G01588 [chloroplast] + 0.0266649 prot_G01619 [chloroplast] + 0.0033811 prot_G01722 [chloroplast] + 0.0144323 prot_P56761 [chloroplast] + 0.00342562 prot_P56779 [chloroplast] + 0.00150243 prot_P56781 [chloroplast] + 0.0025454 prot_P56782 [chloroplast] + 0.00239724 prot_P56790 [chloroplast] + 0.00163125 prot_P60129 [chloroplast] + 0.00139477 prot_P61839 [chloroplast] + 0.00161446 prot_P62095 [chloroplast] + 0.00152104 prot_P62100 [chloroplast] + 0.00138054 prot_P62109 [chloroplast] + 0.00172321 prot_P62113 [chloroplast] -> O2, oxygen [chloroplast] + 4 H+, proton [thylakoidLumen] + 2 Plastoquinol-9 [chloroplast]
   Genes: ATTanz_1_CG10360 and ATTanz_1_CG10500 and ATTanz_1_CG10730 and ATTanz_1_CG11460 and ATTanz_1_1G15490 and ATTanz_1_1G42390 and ATTanz_1_1G59910 and ATTanz_1_1G70640 and ATTanz_1_2G14190 and ATTanz_1_2G29960 and ATTanz_1_3G30260 and ATTanz_1_4G14150 and ATTanz_1_5G66040 and AtCg00070 and AtCg00080 and AtCg00220 and AtCg00270 and AtCg00300 and AtCg00550 and AtCg00560 and AtCg00570 and AtCg00580 and AtCg00690 and AtCg00700

1086. photosystem II (PSII_h_EXP_1916), EC 1.10.3.9
   2 H2O, water [chloroplast] + 4 H+, proton [chloroplast] + 4 Photon [chloroplast] + 2 Plastoquinone-9 [chloroplast] + 0.00847227 prot_G00024 [chloroplast] + 0.00585607 prot_G00137 [chloroplast] + 0.00852701 prot_G00232 [chloroplast] + 0.0043989 prot_G00284 [chloroplast] + 0.00411388 prot_G00503 [chloroplast] + 0.00354605 prot_G00579 [chloroplast] + 0.00334461 prot_G00816 [chloroplast] + 0.00747528 prot_G01199 [chloroplast] + 0.0106338 prot_G01365 [chloroplast] + 0.0118793 prot_G01575 [chloroplast] + 0.0033811 prot_G01664 [chloroplast] + 0.0170967 prot_G01673 [chloroplast] + 0.014829 prot_G01779 [chloroplast] + 0.0144323 prot_P56761 [chloroplast] + 0.00342562 prot_P56779 [chloroplast] + 0.00150243 prot_P56781 [chloroplast] + 0.0025454 prot_P56782 [chloroplast] + 0.00239724 prot_P56790 [chloroplast] + 0.00163125 prot_P60129 [chloroplast] + 0.00139477 prot_P61839 [chloroplast] + 0.00161446 prot_P62095 [chloroplast] + 0.00152104 prot_P62100 [chloroplast] + 0.00138054 prot_P62109 [chloroplast] + 0.00172321 prot_P62113 [chloroplast] -> O2, oxygen [chloroplast] + 4 H+, proton [thylakoidLumen] + 2 Plastoquinol-9 [chloroplast]
   Genes: ATTanz_1_CG10110 and ATTanz_1_CG10430 and ATTanz_1_CG11250 and ATTanz_1_CG11260 and ATTanz_1_1G15490 and ATTanz_1_1G42390 and ATTanz_1_1G59910 and ATTanz_1_1G70640 and ATTanz_1_2G14190 and ATTanz_1_2G29960 and ATTanz_1_3G30260 and ATTanz_1_4G14150 and ATTanz_1_5G66040 and AtCg00070 and AtCg00080 and AtCg00220 and AtCg00270 and AtCg00300 and AtCg00550 and AtCg00560 and AtCg00570 and AtCg00580 and AtCg00690 and AtCg00700

1087. photosystem II (PSII_h_EXP_1917), EC 1.10.3.9
   2 H2O, water [chloroplast] + 4 H+, proton [chloroplast] + 4 Photon [chloroplast] + 2 Plastoquinone-9 [chloroplast] + 0.00847227 prot_G00024 [chloroplast] + 0.00585607 prot_G00137 [chloroplast] + 0.00852701 prot_G00232 [chloroplast] + 0.0043989 prot_G00284 [chloroplast] + 0.00411388 prot_G00503 [chloroplast] + 0.00354605 prot_G00579 [chloroplast] + 0.00334461 prot_G00816 [chloroplast] + 0.00747528 prot_G01199 [chloroplast] + 0.0106338 prot_G01365 [chloroplast] + 0.0118793 prot_G01575 [chloroplast] + 0.0033811 prot_G01740 [chloroplast] + 0.0167511 prot_G01767 [chloroplast] + 0.014829 prot_G01779 [chloroplast] + 0.0144323 prot_P56761 [chloroplast] + 0.00342562 prot_P56779 [chloroplast] + 0.00150243 prot_P56781 [chloroplast] + 0.0025454 prot_P56782 [chloroplast] + 0.00239724 prot_P56790 [chloroplast] + 0.00163125 prot_P60129 [chloroplast] + 0.00139477 prot_P61839 [chloroplast] + 0.00161446 prot_P62095 [chloroplast] + 0.00152104 prot_P62100 [chloroplast] + 0.00138054 prot_P62109 [chloroplast] + 0.00172321 prot_P62113 [chloroplast] -> O2, oxygen [chloroplast] + 4 H+, proton [thylakoidLumen] + 2 Plastoquinol-9 [chloroplast]
   Genes: ATTanz_1_CG10110 and ATTanz_1_CG10430 and ATTanz_1_CG11160 and ATTanz_1_CG11350 and ATTanz_1_1G15490 and ATTanz_1_1G42390 and ATTanz_1_1G59910 and ATTanz_1_1G70640 and ATTanz_1_2G14190 and ATTanz_1_2G29960 and ATTanz_1_3G30260 and ATTanz_1_4G14150 and ATTanz_1_5G66040 and AtCg00070 and AtCg00080 and AtCg00220 and AtCg00270 and AtCg00300 and AtCg00550 and AtCg00560 and AtCg00570 and AtCg00580 and AtCg00690 and AtCg00700

1088. photosystem II (PSII_h_EXP_1918), EC 1.10.3.9
   2 H2O, water [chloroplast] + 4 H+, proton [chloroplast] + 4 Photon [chloroplast] + 2 Plastoquinone-9 [chloroplast] + 0.00847227 prot_G00024 [chloroplast] + 0.00585607 prot_G00137 [chloroplast] + 0.00852701 prot_G00232 [chloroplast] + 0.0043989 prot_G00284 [chloroplast] + 0.00411388 prot_G00503 [chloroplast] + 0.00354605 prot_G00579 [chloroplast] + 0.00334461 prot_G00816 [chloroplast] + 0.00747528 prot_G01199 [chloroplast] + 0.0106338 prot_G01365 [chloroplast] + 0.0118793 prot_G01575 [chloroplast] + 0.0170967 prot_G01717 [chloroplast] + 0.0033811 prot_G01765 [chloroplast] + 0.014829 prot_G01779 [chloroplast] + 0.0144323 prot_P56761 [chloroplast] + 0.00342562 prot_P56779 [chloroplast] + 0.00150243 prot_P56781 [chloroplast] + 0.0025454 prot_P56782 [chloroplast] + 0.00239724 prot_P56790 [chloroplast] + 0.00163125 prot_P60129 [chloroplast] + 0.00139477 prot_P61839 [chloroplast] + 0.00161446 prot_P62095 [chloroplast] + 0.00152104 prot_P62100 [chloroplast] + 0.00138054 prot_P62109 [chloroplast] + 0.00172321 prot_P62113 [chloroplast] -> O2, oxygen [chloroplast] + 4 H+, proton [thylakoidLumen] + 2 Plastoquinol-9 [chloroplast]
   Genes: ATTanz_1_CG10110 and ATTanz_1_CG10430 and ATTanz_1_CG11150 and ATTanz_1_CG11360 and ATTanz_1_1G15490 and ATTanz_1_1G42390 and ATTanz_1_1G59910 and ATTanz_1_1G70640 and ATTanz_1_2G14190 and ATTanz_1_2G29960 and ATTanz_1_3G30260 and ATTanz_1_4G14150 and ATTanz_1_5G66040 and AtCg00070 and AtCg00080 and AtCg00220 and AtCg00270 and AtCg00300 and AtCg00550 and AtCg00560 and AtCg00570 and AtCg00580 and AtCg00690 and AtCg00700

1089. photosystem II (PSII_h_EXP_1919), EC 1.10.3.9
   2 H2O, water [chloroplast] + 4 H+, proton [chloroplast] + 4 Photon [chloroplast] + 2 Plastoquinone-9 [chloroplast] + 0.00847227 prot_G00024 [chloroplast] + 0.00585607 prot_G00137 [chloroplast] + 0.00852701 prot_G00232 [chloroplast] + 0.0043989 prot_G00284 [chloroplast] + 0.00411388 prot_G00503 [chloroplast] + 0.00354605 prot_G00579 [chloroplast] + 0.00334461 prot_G00816 [chloroplast] + 0.00747528 prot_G01199 [chloroplast] + 0.0106338 prot_G01365 [chloroplast] + 0.0266649 prot_G01619 [chloroplast] + 0.0033811 prot_G01664 [chloroplast] + 0.0170967 prot_G01673 [chloroplast] + 0.0118793 prot_G01726 [chloroplast] + 0.0144323 prot_P56761 [chloroplast] + 0.00342562 prot_P56779 [chloroplast] + 0.00150243 prot_P56781 [chloroplast] + 0.0025454 prot_P56782 [chloroplast] + 0.00239724 prot_P56790 [chloroplast] + 0.00163125 prot_P60129 [chloroplast] + 0.00139477 prot_P61839 [chloroplast] + 0.00161446 prot_P62095 [chloroplast] + 0.00152104 prot_P62100 [chloroplast] + 0.00138054 prot_P62109 [chloroplast] + 0.00172321 prot_P62113 [chloroplast] -> O2, oxygen [chloroplast] + 4 H+, proton [thylakoidLumen] + 2 Plastoquinol-9 [chloroplast]
   Genes: ATTanz_1_CG10040 and ATTanz_1_CG10500 and ATTanz_1_CG11250 and ATTanz_1_CG11260 and ATTanz_1_1G15490 and ATTanz_1_1G42390 and ATTanz_1_1G59910 and ATTanz_1_1G70640 and ATTanz_1_2G14190 and ATTanz_1_2G29960 and ATTanz_1_3G30260 and ATTanz_1_4G14150 and ATTanz_1_5G66040 and AtCg00070 and AtCg00080 and AtCg00220 and AtCg00270 and AtCg00300 and AtCg00550 and AtCg00560 and AtCg00570 and AtCg00580 and AtCg00690 and AtCg00700

1090. photosystem II (PSII_h_EXP_192), EC 1.10.3.9
   2 H2O, water [chloroplast] + 4 H+, proton [chloroplast] + 4 Photon [chloroplast] + 2 Plastoquinone-9 [chloroplast] + 0.00847227 prot_G00024 [chloroplast] + 0.00585607 prot_G00137 [chloroplast] + 0.00852701 prot_G00232 [chloroplast] + 0.0043989 prot_G00284 [chloroplast] + 0.00411388 prot_G00503 [chloroplast] + 0.00354605 prot_G00579 [chloroplast] + 0.00334461 prot_G00816 [chloroplast] + 0.00721216 prot_G01079 [chloroplast] + 0.0106338 prot_G01365 [chloroplast] + 0.0033811 prot_G01568 [chloroplast] + 0.0162694 prot_G01576 [chloroplast] + 0.0266649 prot_G01698 [chloroplast] + 0.0118793 prot_G01761 [chloroplast] + 0.0144323 prot_P56761 [chloroplast] + 0.00342562 prot_P56779 [chloroplast] + 0.00150243 prot_P56781 [chloroplast] + 0.0025454 prot_P56782 [chloroplast] + 0.00239724 prot_P56790 [chloroplast] + 0.00163125 prot_P60129 [chloroplast] + 0.00139477 prot_P61839 [chloroplast] + 0.00161446 prot_P62095 [chloroplast] + 0.00152104 prot_P62100 [chloroplast] + 0.00138054 prot_P62109 [chloroplast] + 0.00172321 prot_P62113 [chloroplast] -> O2, oxygen [chloroplast] + 4 H+, proton [thylakoidLumen] + 2 Plastoquinol-9 [chloroplast]
   Genes: ATTanz_1_CG10540 and ATTanz_1_CG10730 and ATTanz_1_CG10940 and ATTanz_1_CG12230 and ATTanz_1_1G15490 and ATTanz_1_1G42390 and ATTanz_1_1G59910 and ATTanz_1_1G70640 and ATTanz_1_2G14190 and ATTanz_1_2G29960 and ATTanz_1_3G30260 and ATTanz_1_4G28350 and ATTanz_1_5G66040 and AtCg00070 and AtCg00080 and AtCg00220 and AtCg00270 and AtCg00300 and AtCg00550 and AtCg00560 and AtCg00570 and AtCg00580 and AtCg00690 and AtCg00700

1091. photosystem II (PSII_h_EXP_1920), EC 1.10.3.9
   2 H2O, water [chloroplast] + 4 H+, proton [chloroplast] + 4 Photon [chloroplast] + 2 Plastoquinone-9 [chloroplast] + 0.00847227 prot_G00024 [chloroplast] + 0.00585607 prot_G00137 [chloroplast] + 0.00852701 prot_G00232 [chloroplast] + 0.0043989 prot_G00284 [chloroplast] + 0.00411388 prot_G00503 [chloroplast] + 0.00354605 prot_G00579 [chloroplast] + 0.00334461 prot_G00816 [chloroplast] + 0.00747528 prot_G01199 [chloroplast] + 0.0106338 prot_G01365 [chloroplast] + 0.0266649 prot_G01619 [chloroplast] + 0.0118793 prot_G01726 [chloroplast] + 0.0033811 prot_G01740 [chloroplast] + 0.0167511 prot_G01767 [chloroplast] + 0.0144323 prot_P56761 [chloroplast] + 0.00342562 prot_P56779 [chloroplast] + 0.00150243 prot_P56781 [chloroplast] + 0.0025454 prot_P56782 [chloroplast] + 0.00239724 prot_P56790 [chloroplast] + 0.00163125 prot_P60129 [chloroplast] + 0.00139477 prot_P61839 [chloroplast] + 0.00161446 prot_P62095 [chloroplast] + 0.00152104 prot_P62100 [chloroplast] + 0.00138054 prot_P62109 [chloroplast] + 0.00172321 prot_P62113 [chloroplast] -> O2, oxygen [chloroplast] + 4 H+, proton [thylakoidLumen] + 2 Plastoquinol-9 [chloroplast]
   Genes: ATTanz_1_CG10040 and ATTanz_1_CG10500 and ATTanz_1_CG11160 and ATTanz_1_CG11350 and ATTanz_1_1G15490 and ATTanz_1_1G42390 and ATTanz_1_1G59910 and ATTanz_1_1G70640 and ATTanz_1_2G14190 and ATTanz_1_2G29960 and ATTanz_1_3G30260 and ATTanz_1_4G14150 and ATTanz_1_5G66040 and AtCg00070 and AtCg00080 and AtCg00220 and AtCg00270 and AtCg00300 and AtCg00550 and AtCg00560 and AtCg00570 and AtCg00580 and AtCg00690 and AtCg00700